# Vitamin B6 metabolism - Rhodococcus sp. PBTS 1
KEGG pathway rhu00750
Organism: Rhodococcus sp. PBTS 1 (Prokaryotes > Bacteria > Actinomycetota > Rhodococcus)
The steps and any description are KEGG's general ones. This genome's genes are matched to them by orthology.
Class: Metabolism > Metabolism of cofactors and vitamins

Reactions
- 2-Oxo-3-hydroxy-4-phosphobutanoate <=> O-Phospho-4-hydroxy-L-threonine. O-Phospho-4-hydroxy-L-threonine + 2-Oxoglutarate <=> 2-Oxo-3-hydroxy-4-phosphobutanoate + L-Glutamate (R05085, EC 2.6.1.52). Catalysed by phosphoserine aminotransferase: serC (A3Q40_02734).
- Pyridoxine phosphate => Pyridoxal phosphate. Pyridoxine phosphate + Oxygen <=> Hydrogen peroxide + Pyridoxal phosphate (R00278, EC 1.4.3.5). Catalysed by pyridoxamine 5'-phosphate oxidase: pdxH (A3Q40_02731).
- D-Ribose 5-phosphate + D-Glyceraldehyde 3-phosphate + L-Glutamine => Pyridoxal phosphate. D-Ribose 5-phosphate + D-Glyceraldehyde 3-phosphate + L-Glutamine <=> Pyridoxal phosphate + L-Glutamate + 3 H2O + Orthophosphate (R10089, EC 4.3.3.6). Catalysed by pyridoxal 5'-phosphate synthase pdxS subunit: pdxS (A3Q40_01568); pyridoxal 5'-phosphate synthase pdxT subunit: pdxT (A3Q40_01571).
- O-Phospho-4-hydroxy-L-threonine => 4-Hydroxy-L-threonine. O-Phospho-4-hydroxy-L-threonine + H2O <=> 4-Hydroxy-L-threonine + Orthophosphate (R05086, EC 4.2.3.1). Catalysed by threonine synthase: thrC (A3Q40_03921).
- Pyridoxal => Pyridoxal phosphate. ATP + Pyridoxal <=> ADP + Pyridoxal phosphate (R00174, EC 2.7.1.35). Catalysed by pyridoxine kinase: pdxK (A3Q40_03209).
- Pyridoxine <=> Pyridoxal. Pyridoxine + Oxygen <=> Pyridoxal + Hydrogen peroxide (R01711, EC 1.4.3.5). Catalysed by pyridoxamine 5'-phosphate oxidase: pdxH.
- Pyridoxine => Pyridoxine phosphate. ATP + Pyridoxine <=> ADP + Pyridoxine phosphate (R01909, EC 2.7.1.35). Catalysed by pyridoxine kinase: pdxK.
- Pyridoxamine phosphate => Pyridoxal phosphate. Pyridoxamine phosphate + H2O + Oxygen <=> Pyridoxal phosphate + Ammonia + Hydrogen peroxide (R00277, EC 1.4.3.5). Catalysed by pyridoxamine 5'-phosphate oxidase: pdxH.
- Pyridoxamine <=> Pyridoxal. Pyridoxamine + H2O + Oxygen <=> Pyridoxal + Ammonia + Hydrogen peroxide (R01710, EC 1.4.3.5). Catalysed by pyridoxamine 5'-phosphate oxidase: pdxH.
- Pyridoxamine => Pyridoxamine phosphate. ATP + Pyridoxamine <=> ADP + Pyridoxamine phosphate (R02493, EC 2.7.1.35). Catalysed by pyridoxine kinase: pdxK.

Modules complete in this genome
- Pyridoxal phosphate biosynthesis, R5P + glyceraldehyde-3P + glutamine => pyridoxal-P (M00916)
